One subsystem of Saccharomyces cerevisiae_ActSeekN-O-2881.031673918169 (SandraCastilloPriego/CarveFungi), a genome-scale metabolic model of Saccharomyces cerevisiae: 43 reactions and 3 genes.
The model file names no subsystems; reactions are grouped by the subsystem or pathway that their identifiers have in BiGG, VMH, KEGG or MetaCyc, so a group may be only a fragment of its pathway.

- 3-oxo-decanoyl-[acp] + NADPH(4-) + H+ → (R)-3-hydroxy-decanoyl-[acp] + NADP(3-) in the cytosol. 3-oxoacyl-[acyl-carrier-protein] reductase (1.1.1.100) (EC 2.3.1.85, 2.3.1.86), encoded by NP_015093.1.
- (R)-3-hydroxy-decanoyl-[acp] + 2 H+ → H2O + (2E)-decenoyl-[acp] in the cytosol. enoyl-CoA hydratase (4.2.1.-|2.3.1.-), no gene assigned.
- 3-oxo-decanoyl-[acp] + NADPH(4-) + H+ → (R)-3-hydroxy-decanoyl-[acp] + NADP(3-) in the mitochondrion. 3-oxoacyl-[acyl-carrier-protein] reductase (1.1.1.100) (EC 2.3.1.85, 2.3.1.86), no gene assigned.
- (R)-3-hydroxy-decanoyl-[acp] + 2 H+ → H2O + (2E)-decenoyl-[acp] in the mitochondrion. enoyl-CoA hydratase (4.2.1.-|2.3.1.-), no gene assigned.
- 3-oxo-octanoyl-[acp] + NADPH(4-) + H+ → (R)-3-hydroxy-octanoyl-[acp] + NADP(3-) in the cytosol. 3-oxoacyl-[acyl-carrier-protein] reductase (1.1.1.100) (EC 2.3.1.85, 2.3.1.86), encoded by NP_015093.1.
- 3-oxo-octanoyl-[acp] + NADPH(4-) + H+ → (R)-3-hydroxy-octanoyl-[acp] + NADP(3-) in the mitochondrion. 3-oxoacyl-[acyl-carrier-protein] reductase (1.1.1.100) (EC 2.3.1.85, 2.3.1.86), no gene assigned.
- acetyl-CoA(4-) + ATP(4-) + hydrogencarbonate → ADP(3-) + H+ + malonyl-CoA(5-) + phosphate in the cytosol. acetyl-CoA:carbon-dioxide ligase (ADP-forming) (6.4.1.2) (EC 6.3.4.14), no gene assigned.
- holo-[acp] + malonyl-CoA(5-) ⇌ coenzyme A(4-) + malonyl-[acp] in the cytosol. Malonyl-CoA:[acyl-carrier-protein] S-malonyltransferase (2.3.1.39|2.3.1.85|2.3.1.86|2.3.1.-), encoded by NP_015093.1 or NP_014864.4.
- acyl-carrier protein + coenzyme A(4-) ⇌ acyl-CoA + holo-[acp] + 2 H+ in the cytosol. acetyl-CoA:[acyl-carrier-protein] S-acetyltransferase (2.3.1.38) (EC 2.3.1.85, 2.3.1.86, 2.3.1.-), encoded by NP_015093.1.
- holo-[acp] + acetyl-CoA(4-) ⇌ acetyl-[acp] + coenzyme A(4-) + H+ in the cytosol. [acyl-carrier-protein] S-acetyltransferase (2.3.1.38) (EC 2.3.1.85, 2.3.1.86, 2.3.1.-), encoded by NP_015093.1.
- acetyl-[acp] + H+ + malonyl-[acp] → holo-[acp] + acetoacetyl-[acp] + CO2 in the cytosol. fatty-acyl-CoA synthase (2.3.1.41|2.3.1.85|2.3.1.86|2.3.1.179|2.3.1.-), encoded by NP_015093.1.
- butyryl-[acp] + coenzyme A(4-) ⇌ holo-[acp] + butyryl-CoA(4-) in the cytosol. [acyl-carrier-protein] S-acyltransferase (3.1.38|2.3.1.85|2.3.1.86|2.3.1.-) (EC 2.3.1.38), encoded by NP_015093.1.
- decanoyl-[acp] + coenzyme A(4-) ⇌ holo-[acp] + decanoyl-CoA in the cytosol. [acyl-carrier-protein] S-acyltransferase (2.3.1.38|2.3.1.39) (EC 2.3.1.85, 2.3.1.86, 2.3.1.-), encoded by NP_015093.1.
- dodecanoyl-[acp] + coenzyme A(4-) ⇌ holo-[acp] + dodecanoyl-CoA in the cytosol. [acyl-carrier-protein] S-acyltransferase (2.3.1.38|2.3.1.39) (EC 2.3.1.85, 2.3.1.86, 2.3.1.-), encoded by NP_015093.1.
- palmitoyl-[acp] + coenzyme A(4-) ⇌ holo-[acp] + palmitoyl-CoA(4-) in the cytosol. [acyl-carrier-protein] S-acyltransferase (2.3.1.38|2.3.1.39) (EC 2.3.1.85, 2.3.1.86, 2.3.1.-), encoded by NP_015093.1.
- hexanoyl-[acp] + coenzyme A(4-) ⇌ holo-[acp] + hexanoyl-CoA(4-) in the cytosol. [acyl-carrier-protein] S-acyltransferase (2.3.1.38|2.3.1.39) (EC 2.3.1.85, 2.3.1.86, 2.3.1.-), encoded by NP_015093.1.
- octanoyl-[acp] + coenzyme A(4-) ⇌ holo-[acp] + octanoyl-CoA(4-) in the cytosol. [acyl-carrier-protein] S-acyltransferase (2.3.1.38|2.3.1.39) (EC 2.3.1.85, 2.3.1.86, 2.3.1.-), encoded by NP_015093.1.
- tetradecanoyl-[acp] + coenzyme A(4-) ⇌ holo-[acp] + myristoyl-CoA(4-) in the cytosol. [acyl-carrier-protein] S-acyltransferase (2.3.1.38|2.3.1.39) (EC 2.3.1.85, 2.3.1.86, 2.3.1.-), encoded by NP_015093.1.
- acetoacetyl-[acp] + NADPH(4-) → (R)-3-hydroxy-butanoyl-[acp] + NADP(3-) in the cytosol. 3-oxoacyl-[acyl-carrier-protein] reductase (1.1.1.100) (EC 2.3.1.85, 2.3.1.86), encoded by NP_015093.1.
- decanoyl-[acp] + malonyl-[acp] → 3-oxo-dodecanoyl-[acp] + holo-[acp] + CO2 + H+ in the cytosol. Decanoyl-[acyl-carrier protein]:malonyl-[acyl-carrier-protein] C-acyltransferase (decarboxylating) (2.3.1.41) (EC 2.3.1.85, 2.3.1.86, 2.3.1.179, 2.3.1.-), encoded by NP_015093.1.
- 3-oxo-dodecanoyl-[acp] + NADPH(4-) → (R)-3-hydroxy-dodecanoyl-[acp] + 2 H+ + NADP(3-) in the cytosol. 3-oxoacyl-[acyl-carrier-protein] reductase (1.1.1.100) (EC 2.3.1.85, 2.3.1.86), encoded by NP_015093.1.
- (R)-3-hydroxy-dodecanoyl-[acp] + 2 H+ → H2O + (2E)-dodecenoyl-[acp] in the cytosol. enoyl-CoA hydratase (4.2.1.-|2.3.1.-), no gene assigned.
- dodecanoyl-[acp] + malonyl-[acp] → 3-oxo-tetradecanoyl-[acp] + holo-[acp] + CO2 + 3 H+ in the cytosol. dodecanoyl-[acyl-carrier-protein]:malonyl-[acyl-carrier-protein] C-acyltransferase (decarboxylating) (2.3.1.41) (EC 2.3.1.85, 2.3.1.86, 2.3.1.179, 2.3.1.-), encoded by NP_015093.1.
- 3-oxo-tetradecanoyl-[acp] + NADPH(4-) → (R)-3-hydroxy-tetradecanoyl-[acp] + H+ + NADP(3-) in the cytosol. 3-oxoacyl-[acyl-carrier-protein] reductase (1.1.1.100) (EC 2.3.1.85, 2.3.1.86), encoded by NP_015093.1.
- (R)-3-hydroxy-tetradecanoyl-[acp] + 4 H+ → H2O + (2E)-tetradecenoyl-[acp] in the cytosol. enoyl-CoA hydratase (4.2.1.-|2.3.1.-), no gene assigned.
- butyryl-[acp] + malonyl-[acp] + H+ → 3-oxo-hexanoyl-[acp] + holo-[acp] + CO2 in the cytosol. butyryl-[acyl-carrier protein]:malonyl-[acyl-carrier-protein] C-acyltransferase (decarboxylating) (2.3.1.41) (EC 2.3.1.85, 2.3.1.86, 2.3.1.179, 2.3.1.-), encoded by NP_015093.1.
- 3-oxo-hexanoyl-[acp] + NADPH(4-) + H+ → (R)-3-hydroxy-hexanoyl-[acp] + NADP(3-) in the cytosol. 3-oxoacyl-[acyl-carrier-protein] reductase (1.1.1.100) (EC 2.3.1.85, 2.3.1.86), encoded by NP_015093.1.
- tetradecanoyl-[acp] + malonyl-[acp] + H+ → 3-oxo-hexadecanoyl-[acp] + holo-[acp] + CO2 in the cytosol. Tetradecanoyl-[acyl-carrier protein]:malonyl-[acyl-carrier-protein] C-acyltransferase (decarboxylating) (2.3.1.86) (EC 2.3.1.41, 2.3.1.85, 2.3.1.179, 2.3.1.-), encoded by NP_015093.1.
- 3-oxo-hexadecanoyl-[acp] + NADPH(4-) → (R)-3-hydroxy-palmitoyl-[acp] + 3 H+ + NADP(3-) in the cytosol. 3-oxoacyl-[acyl-carrier-protein] reductase (1.1.1.100) (EC 2.3.1.85, 2.3.1.86), encoded by NP_015093.1.
- (R)-3-hydroxy-palmitoyl-[acp] + 2 H+ → H2O + (2E)-hexadecenoyl-[acp] in the cytosol. enoyl-CoA hydratase (4.2.1.-|2.3.1.-), no gene assigned.
- acetyl-CoA(4-) + ATP(4-) + hydrogencarbonate → ADP(3-) + H+ + malonyl-CoA(5-) + phosphate in the mitochondrion. acetyl-CoA:carbon-dioxide ligase (ADP-forming) (6.4.1.2) (EC 6.3.4.14), no gene assigned.
- holo-[acp] + malonyl-CoA(5-) ⇌ coenzyme A(4-) + malonyl-[acp] in the mitochondrion. Malonyl-CoA:[acyl-carrier-protein] S-malonyltransferase (2.3.1.39|2.3.1.85|2.3.1.86|2.3.1.-), no gene assigned.
- holo-[acp] + acetyl-CoA(4-) ⇌ acetyl-[acp] + coenzyme A(4-) + H+ in the mitochondrion. [acyl-carrier-protein] S-acetyltransferase (2.3.1.38) (EC 2.3.1.85, 2.3.1.86, 2.3.1.-), no gene assigned.
- acetyl-[acp] + H+ + malonyl-[acp] → holo-[acp] + acetoacetyl-[acp] + CO2 in the mitochondrion. fatty-acyl-CoA synthase (2.3.1.41|2.3.1.85|2.3.1.86|2.3.1.179|2.3.1.-), encoded by NP_010983.2.
- acetoacetyl-[acp] + NADPH(4-) → (R)-3-hydroxy-butanoyl-[acp] + NADP(3-) in the mitochondrion. 3-oxoacyl-[acyl-carrier-protein] reductase (1.1.1.100) (EC 2.3.1.85, 2.3.1.86), no gene assigned.
- decanoyl-[acp] + malonyl-[acp] → 3-oxo-dodecanoyl-[acp] + holo-[acp] + CO2 + H+ in the mitochondrion. Decanoyl-[acyl-carrier protein]:malonyl-[acyl-carrier-protein] C-acyltransferase (decarboxylating) (2.3.1.41) (EC 2.3.1.85, 2.3.1.86, 2.3.1.179, 2.3.1.-), encoded by NP_010983.2.
- 3-oxo-dodecanoyl-[acp] + NADPH(4-) → (R)-3-hydroxy-dodecanoyl-[acp] + 2 H+ + NADP(3-) in the mitochondrion. 3-oxoacyl-[acyl-carrier-protein] reductase (1.1.1.100) (EC 2.3.1.85, 2.3.1.86), no gene assigned.
- (R)-3-hydroxy-dodecanoyl-[acp] + 2 H+ → H2O + (2E)-dodecenoyl-[acp] in the mitochondrion. enoyl-CoA hydratase (4.2.1.-|2.3.1.-), no gene assigned.
- dodecanoyl-[acp] + malonyl-[acp] → 3-oxo-tetradecanoyl-[acp] + holo-[acp] + CO2 + 3 H+ in the mitochondrion. dodecanoyl-[acyl-carrier-protein]:malonyl-[acyl-carrier-protein] C-acyltransferase (decarboxylating) (2.3.1.41) (EC 2.3.1.85, 2.3.1.86, 2.3.1.179, 2.3.1.-), encoded by NP_010983.2.
- 3-oxo-tetradecanoyl-[acp] + NADPH(4-) → (R)-3-hydroxy-tetradecanoyl-[acp] + H+ + NADP(3-) in the mitochondrion. 3-oxoacyl-[acyl-carrier-protein] reductase (1.1.1.100) (EC 2.3.1.85, 2.3.1.86), no gene assigned.
- (R)-3-hydroxy-tetradecanoyl-[acp] + 4 H+ → H2O + (2E)-tetradecenoyl-[acp] in the mitochondrion. enoyl-CoA hydratase (4.2.1.-|2.3.1.-), no gene assigned.
- butyryl-[acp] + malonyl-[acp] + H+ → 3-oxo-hexanoyl-[acp] + holo-[acp] + CO2 in the mitochondrion. butyryl-[acyl-carrier protein]:malonyl-[acyl-carrier-protein] C-acyltransferase (decarboxylating) (2.3.1.41) (EC 2.3.1.85, 2.3.1.86, 2.3.1.179, 2.3.1.-), encoded by NP_010983.2.
- 3-oxo-hexanoyl-[acp] + NADPH(4-) + H+ → (R)-3-hydroxy-hexanoyl-[acp] + NADP(3-) in the mitochondrion. 3-oxoacyl-[acyl-carrier-protein] reductase (1.1.1.100) (EC 2.3.1.85, 2.3.1.86), no gene assigned.

Genes: NP_015093.1, NP_014864.4, NP_010983.2

Subsystem: Fatty acid biosynthesis